1-Acyl-sn-glycero-3-phosphoglycerol (N-C14:0) metabolism (SMP0700049)

Organism: Grimontia hollisae CIP 101886
Category: Metabolite Pathway / Metabolic
Propagated by homology from SMP0653495

Summary
The metabolism of 1-Acyl-sn-glycero-3-phosphoethanolamine compounds represents a tightly coordinated sequence of biosynthetic and degradative processes that connect lipid metabolism with central carbon pathways such as glycolysis. The pathway typically begins with the formation of glycerol 3-phosphate, generated through the NADPH-dependent reduction of dihydroxyacetone phosphate (DHAP) by glycerol-3-phosphate dehydrogenase, linking the lipid pathway to glycolytic intermediates. This glycerol 3-phosphate then serves as a foundational scaffold for phospholipid biosynthesis. In the first acylation step, glycerol-3-phosphate acyltransferase transfers an acyl group from a corresponding acyl-CoA (such as lauroyl-, myristoyl-, or palmitoyl-CoA) to the sn-1 position, producing a lysophosphatidic acid (LysoPA) species. A second acyl chain, typically unsaturated, is added at the sn-2 position by 1-acylglycerol-3-phosphate O-acyltransferase, forming a fully acylated phosphatidic acid (PA). This PA is then activated by CDP-diglyceride synthetase using cytidine triphosphate (CTP) to yield CDP-diacylglycerol (CDP-DG), a key intermediate in the biosynthesis of phospholipids. Through the action of phosphatidylserine synthase, L-serine is incorporated to form phosphatidylserine (PS), which is subsequently decarboxylated by phosphatidylserine decarboxylase to produce phosphatidylethanolamine (PE). This PE can then undergo N-acylation of its ethanolamine headgroup, catalyzed by phospholipase A1, which transfers an additional acyl group (often saturated) from an acyl-CoA to form 1-Acyl-sn-glycero-3-phosphoethanolamine (N-acyl-PE). At this point, the N-acyl-PE molecule may function as a membrane-associated signaling or structural lipid. However, it can also be routed back into central metabolism. Glycerophosphoryl diester phosphodiesterase hydrolyzes the compound to yield 1-acyl-sn-glycerol 3-phosphate, ethanolamine, and a proton. The liberated ethanolamine is further catabolized by ethanolamine ammonia-lyase, which converts it into acetaldehyde and ammonia. Acetaldehyde is then oxidized by acetaldehyde dehydrogenase in the presence of NAD⁺ and Coenzyme A to form acetyl-CoA, a core metabolic intermediate that feeds directly into the TCA cycle or glycolysis via the acetyl-CoA.